Citric acid cycle in Enterococcus faecalis UAA1489
Subsystem of AGORA2 Enterococcus faecalis UAA1489, a genome-scale metabolic model of Enterococcus faecalis UAA1489, version 2.01. It holds 4 reactions and 6 genes.

- Citrate => Acetate + Oxaloacetate in the cytosol. Citrate Lyase (EC 4.1.3.6), encoded by UA9_RS04285 or UA9_RS04280 or UA9_RS04290. Rhea 10763; KEGG R00362; MetaNetX MNXR96731.
- L-malate + Nicotinamide adenine dinucleotide <=> proton + Nicotinamide adenine dinucleotide - reduced + Oxaloacetate in the cytosol. Malate Dehydrogenase (EC 1.1.1.299, 1.1.1.37), encoded by 1158976.3.255_38.peg or 1158976.3.635_38.peg. Rhea 21435; KEGG R00342; MetaNetX MNXR101439.
- Fumarate + Ubiquinol-8 => Ubiquinone-8 + Succinate in the cytosol. fumarate reductase (EC 1.3.99.1), no gene assigned.
- Flavin adenine dinucleotide oxidized + Succinate <=> Flavin adenine dinucleotide reduced + Fumarate in the cytosol. succinate dehydrogenase (EC 1.3.5.2), encoded by UA9_RS16370. MetaNetX MNXR82874.